Path2Models BMID000000141213: Glycerolipid metabolism
Organism: Mycoplasma pneumoniae 309
4 reactions and 8 genes.
The model assigns no subsystems; reactions are grouped by the KEGG pathway of their KEGG reaction, so a group may be only a fragment of its pathway. Arrows are two-way because the pipeline did not curate directions.

1. acyl-CoA:1-acyl-sn-glycerol-3-phosphate 2-O-acyltransferase (MNXR7806_i), EC 2.3.1.51
   a 1,2-diacylglycerol-3-phosphate + CoA <-> 1-acyl-sn-glycerol 3-phosphate + acyl-CoA  (intracellular)
   Genes: MPNA2990 or MetaCyc_GJU8_313_MONOMER

2. acyl-CoA:sn-glycerol-3-phosphate 1-O-acyltransferase (MNXR6027_i), EC 2.3.1.15
   CoA + 1-acyl-sn-glycerol 3-phosphate <-> acyl-CoA + sn-glycerol 3-phosphate(2-)  (intracellular)
   Genes: MPNA3500 or MPNA5460 or MetaCyc_GJU8_373_MONOMER or MetaCyc_GJU8_598_MONOMER

3. ATP:glycerol 3-phosphotransferase (MNXR2771_i), EC 2.7.1.30
   H(+) + sn-glycerol 3-phosphate(2-) + ADP <-> ATP + alditol  (intracellular)
   Genes: MPNA0500 or MetaCyc_GJU8_53_MONOMER

4. sn-glycerol-3-phosphate phosphohydrolase (MNXR2452_i), EC 3.1.3.21
   H2O + sn-glycerol 3-phosphate(2-) <-> alditol + phosphate  (intracellular)
   Genes: MPNA0500